One subsystem of Path2Models BMID000000140395, a genome-scale metabolic model of Xylanimonas cellulosilytica (strain DSM 15894 / CECT 5975 / LMG 20990 / XIL07): 5 reactions and 6 genes.
The model assigns no subsystems; reactions are grouped by the KEGG pathway of their KEGG reaction, so a group may be only a fragment of its pathway. Arrows are two-way because the pipeline did not curate directions.

1. L-ribulose-5-phosphate 4-epimerase, EC 5.1.3.4
   D-xylulose 5-phosphate(2-) <=> L-ribulose 5-phosphate(2-)  (intracellular)
   Genes: Xcel_0402 or MetaCyc_GHA2_413_MONOMER

2. 2,5-dioxopentanoate:NADP+ 5-oxidoreductase, EC 1.2.1.-, 1.2.1.26, 1.2.1.3
   H2O + NADP(+) + 2,5-dioxopentanoate <=> 2 H(+) + 2-oxoglutarate + NADPH  (intracellular)
   Genes: Xcel_0913

3. galactarate hydro-lyase (5-dehydro-4-deoxy-D-glucarate-forming), EC 4.2.1.42
   H2O + 5-dehydro-4-deoxy-D-glucarate(2-) <=> D-galactarate  (intracellular)
   Genes: MetaCyc_GHA2_2583_MONOMER

4. UDP-glucose:NAD+ 6-oxidoreductase, EC 1.1.1.22
   H2O + UDP-D-glucose(2-) + 2 NAD(+) <=> 3 H(+) + 2 NADH(2-) + UDP-alpha-D-glucuronate(3-)  (intracellular)
   Genes: Xcel_2850 or MetaCyc_GHA2_2903_MONOMER

5. D-Glucuronolactone:NAD+ oxidoreductase, EC 1.2.1.3
   3 H(+) + NADH(2-) + D-glucarate <=> D-glucurono-6,3-lactone + 2 H2O + NAD(+)  (intracellular)
   Genes: Xcel_0913

Genes: Xcel_0402, MetaCyc_GHA2_413_MONOMER, Xcel_2850, MetaCyc_GHA2_2903_MONOMER, Xcel_0913, MetaCyc_GHA2_2583_MONOMER

Subsystem: Ascorbate and aldarate metabolism